ansatrienin biosynthesis in an organism or community that the file does not name
Subsystem of GCA_000010425.1 (dienerlab/2026_strain_course), a genome-scale metabolic model of an organism or community that the file does not name. It holds 6 reactions and 2 genes.

1. alanine racemase (rxn00283_c0), EC 5.1.1.10, 5.1.1.1
   L-Alanine ⇌ D-Alanine  (cytosol)
   Genes: AP009256_1_513 or AP009256_1_656

2. glutamine racemase (rxn00417_c0), EC 5.1.1.10, 5.1.1.1
   L-Glutamine ⇌ D-Glutamine  (cytosol)
   Genes: AP009256_1_513 or AP009256_1_656

3. serine racemase (rxn00425_c0), EC 5.1.1.10, 5.1.1.1
   L-Serine ⇌ D-Serine  (cytosol)
   Genes: AP009256_1_513 or AP009256_1_656

4. ornithine racemase (rxn00472_c0), EC 5.1.1.10, 5.1.1.1
   Ornithine ⇌ D-Ornithine  (cytosol)
   Genes: AP009256_1_513 or AP009256_1_656

5. 2-Amino-3-mercaptopropionic acid racemase (rxn00652_c0), EC 5.1.1.10, 5.1.1.1
   L-Cysteine ⇌ D-Cysteine  (cytosol)
   Genes: AP009256_1_513 or AP009256_1_656

6. amino-acid racemase (rxn05955_c0), EC 5.1.1.10, 5.1.1.1
   L-Amino acid ⇌ D-Amino acid  (cytosol)
   Genes: AP009256_1_513 or AP009256_1_656

Genes: AP009256_1_513, AP009256_1_656